model_bm_6 (elifesciences-publications/Brugia_metabolic_network): Glycine, serine and threonine metabolism
Organism: an organism or community that the file does not name
16 reactions.
The model file names no subsystems; reactions are grouped by the subsystem or pathway that their identifiers have in BiGG, VMH, KEGG or MetaCyc, so a group may be only a fragment of its pathway.

- ATP + L-Aspartate -> ADP + 4-Phospho-L-aspartate in the compartment w. ATP:L-aspartate 4-phosphotransferase, no gene assigned.
- NADPH + H+ + 4-Phospho-L-aspartate -> NADP+ + Orthophosphate + L-Aspartate 4-semialdehyde in the compartment w. L-Aspartate-4-semialdehyde:NADP+ oxidoreductase (phosphorylating), no gene assigned.
- Glycine + Succinyl-CoA -> CoA + CO2 + 5-Aminolevulinate in the compartment w. succinyl-CoA:glycine C-succinyltransferase (decarboxylating), no gene assigned.
- H2O + Glycine + 5,10-Methylenetetrahydrofolate <-> L-Serine + Tetrahydrofolate in the mitochondrion. 5,10-Methylenetetrahydrofolate:glycine hydroxymethyltransferase, no gene assigned.
- H2O + Glycine + 5,10-Methylenetetrahydrofolate <-> L-Serine + Tetrahydrofolate in the compartment w. 5,10-Methylenetetrahydrofolate:glycine hydroxymethyltransferase, no gene assigned.
- FAD + Choline <-> Betaine aldehyde + FADH2 in the mitochondrion. choline:acceptor 1-oxidoreductase, no gene assigned.
- L-Serine + L-Homocysteine <-> H2O + L-Cystathionine in the cytosol. L-serine hydro-lyase (adding homocysteine;  L-cystathionine-forming), no gene assigned.
- H2O + L-Cystathionine -> Ammonia + L-Cysteine + 2-Oxobutanoate in the cytosol. L-cystathionine cysteine-lyase (deaminating;  2-oxobutanoate-forming), no gene assigned.
- NAD+ + L-Threonine <-> NADH + H+ + L-2-Amino-3-oxobutanoic acid in the mitochondrion. L-Threonine:NAD+ oxidoreductase, no gene assigned.
- NAD+ + L-Homoserine <-> NADH + H+ + L-Aspartate 4-semialdehyde in the cytosol. L-Homoserine:NAD+ oxidoreductase, no gene assigned.
- NADP+ + L-Homoserine <-> NADPH + H+ + L-Aspartate 4-semialdehyde in the cytosol. L-homoserine:NADP+ oxidoreductase, no gene assigned.
- L-Serine + CDP-diacylglycerol -> CMP + Phosphatidylserine in the cytosol. CDP-diacylglycerol:L-serine 3-phosphatidyltransferase, no gene assigned.
- NAD+ + Dihydrolipoylprotein <-> NADH + H+ + Lipoylprotein in the mitochondrion. dihydrolipoylprotein:NAD+ oxidoreductase, no gene assigned.
- NAD+ + Dihydrolipoylprotein <-> NADH + H+ + Lipoylprotein in the compartment w. dihydrolipoylprotein:NAD+ oxidoreductase, no gene assigned.
- NAD+ + Choline -> NADH + H+ + Betaine aldehyde in the cytosol. choline dehydrogenase, no gene assigned.
- NADP+ + Choline -> NADPH + H+ + Betaine aldehyde in the cytosol. rxn12191, no gene assigned.